Pathway: Nucleotide excision repair - Listeria monocytogenes NE dc2014
KEGG pathway lmok03420
Organism: Listeria monocytogenes NE dc2014 (Prokaryotes > Bacteria > Bacilli > Listeria)
Genes are placed on KEGG's reference pathway by orthology. The organism may not use every step.
Class: Genetic Information Processing > Replication and repair

## Genes
* ligA (CQ02_09125): DNA ligase (NAD+) [K01972; EC 6.5.1.2]
* CQ02_08025: DNA polymerase I [K02335; EC 2.7.7.7]
* CQ02_09130: ATP-dependent DNA helicase UvrD/PcrA/SRS2 [K03657; EC 5.6.2.4]
* CQ02_12630: excinuclease ABC subunit A [K03701]
* CQ02_12635: excinuclease ABC subunit B [K03702]
* CQ02_06330: excinuclease ABC subunit C [K03703]
* CQ02_01145: transcription-repair coupling factor (superfamily II helicase) [K03723; EC 5.6.2.4]
* CQ02_00875: DNA excision repair protein ERCC-2 [K10844; EC 5.6.2.3]
